Transport in Zymomonas mobilis subsp. pomaceae ATCC 29192
Subsystem of KBase model GCF_000218875.1, a genome-scale metabolic model of Zymomonas mobilis subsp. pomaceae ATCC 29192. It holds 41 reactions and 19 genes.
The model file names no subsystems; reactions are grouped by the subsystem or pathway that their identifiers have in BiGG, VMH, KEGG or MetaCyc, so a group may be only a fragment of its pathway.

reaction | equation | compartment | EC | gene rule | PMID
Lead (Pb+2) ABC transporter | H2O [cytosol] + ATP [cytosol] + Pb [cytosol] -> ADP [cytosol] + Phosphate [cytosol] + H+ [cytosol] + Pb [extracellular space] | several | - | ZYMOP_RS01815 | -
oligopeptide-transporting ATPase | H2O [cytosol] + ATP [cytosol] + L-alanylglycine [extracellular space] -> ADP [cytosol] + Phosphate [cytosol] + H+ [cytosol] + L-alanylglycine [cytosol] | several | 3.6.3.23, 3.A.1.5.- | ZYMOP_RS01505 | -
Dipeptide transport via ABC system (ala-thr) | H2O [cytosol] + ATP [cytosol] + ala-L-Thr-L [extracellular space] -> ADP [cytosol] + Phosphate [cytosol] + H+ [cytosol] + ala-L-Thr-L [cytosol] | several | 3.A.1.5.- | ZYMOP_RS01505 | -
Dipeptide transport via ABC system (ala-glu) | H2O [cytosol] + ATP [cytosol] + ala-L-glu-L [extracellular space] -> ADP [cytosol] + Phosphate [cytosol] + H+ [cytosol] + ala-L-glu-L [cytosol] | several | 3.A.1.5.- | ZYMOP_RS01505 | -
salicin transport via PEP:Pyr PTS | Phosphoenolpyruvate [cytosol] + Salicin [extracellular space] <-> Pyruvate [cytosol] + Salicin-6P [cytosol] | several | - | ZYMOP_RS07590 | -
oligopeptide-transporting ATPase | H2O [cytosol] + ATP [cytosol] + Cys-Gly [extracellular space] -> ADP [cytosol] + Phosphate [cytosol] + H+ [cytosol] + Cys-Gly [cytosol] | several | 3.6.3.23, 3.A.1.5.- | ZYMOP_RS01505 | -
Ammonia transport via diffusion | NH3 [extracellular space] <-> NH3 [cytosol] | several | - | ZYMOP_RS04375 | -
oligopeptide-transporting ATPase | H2O [cytosol] + ATP [cytosol] + Gly-Met [extracellular space] -> ADP [cytosol] + Phosphate [cytosol] + H+ [cytosol] + Gly-Met [cytosol] | several | 3.6.3.23, 3.A.1.5.- | ZYMOP_RS01505 | -
cytochrome oxidase bo3 (ubiquinol-8: 2.5 protons) | 0.5 O2 [cytosol] + 2.5 H+ [cytosol] + Ubiquinol-8 [cytosol] -> H2O [cytosol] + 2.5 H+ [extracellular space] + Ubiquinone-8 [cytosol] | several | - | (ZYMOP_RS08010 and ZYMOP_RS08015) or (ZYMOP_RS01625 and ZYMOP_RS01630) | -
oligopeptide-transporting ATPase | H2O [cytosol] + ATP [cytosol] + ala-L-asp-L [extracellular space] -> ADP [cytosol] + Phosphate [cytosol] + H+ [cytosol] + ala-L-asp-L [cytosol] | several | 3.6.3.23, 3.A.1.5.- | ZYMOP_RS01505 | -
Gly-Phe ABC transporters | H2O [cytosol] + ATP [cytosol] + Gly-Phe [extracellular space] -> ADP [cytosol] + Phosphate [cytosol] + H+ [cytosol] + Gly-Phe [cytosol] | several | 3.A.1.5.- | ZYMOP_RS01505 | -
Gly-Cys ABC transporters | H2O [cytosol] + ATP [cytosol] + Gly-Cys [extracellular space] -> ADP [cytosol] + Phosphate [cytosol] + H+ [cytosol] + Gly-Cys [cytosol] | several | 3.A.1.5.- | ZYMOP_RS01505 | -
oligopeptide-transporting ATPase | H2O [cytosol] + ATP [cytosol] + Gly-Gln [extracellular space] -> ADP [cytosol] + Phosphate [cytosol] + H+ [cytosol] + Gly-Gln [cytosol] | several | 3.6.3.23, 3.A.1.5.- | ZYMOP_RS01505 | -
iron (III) dicitrate transport via ABC system | H2O [cytosol] + ATP [cytosol] + 2 Citrate [extracellular space] + fe3 [extracellular space] -> ADP [cytosol] + Phosphate [cytosol] + H+ [cytosol] + 2 Citrate [cytosol] + fe3 [cytosol] | several | - | ZYMOP_RS06615 | -
ATP phosphohydrolase (vitamin B12-importing) | H2O [cytosol] + ATP [cytosol] + Vitamin B12r [extracellular space] -> ADP [cytosol] + Phosphate [cytosol] + H+ [cytosol] + Vitamin B12r [cytosol] | several | 3.6.3.33 | ZYMOP_RS01530 and ZYMOP_RS04835 | -
ZN2t4 | Zn2+ [cytosol] + H+ [extracellular space] + K+ [extracellular space] <-> Zn2+ [extracellular space] + H+ [cytosol] + K+ [cytosol] | several | - | ZYMOP_RS05620 and ZYMOP_RS02055 | -
Gly-Try ABC transporters | H2O [cytosol] + ATP [cytosol] + Gly-Tyr [extracellular space] -> ADP [cytosol] + Phosphate [cytosol] + H+ [cytosol] + Gly-Tyr [cytosol] | several | 3.A.1.5.- | ZYMOP_RS01505 | -
cobalt transport in/out via permease (no H+) | Co2+ [cytosol] <-> Co2+ [extracellular space] | several | - | ZYMOP_RS07055 | -
chlorideion transport out via diffusion | Cl- [cytosol] <-> Cl- [extracellular space] | several | - | ZYMOP_RS03435 and ZYMOP_RS02180 | -
oligopeptide-transporting ATPase | H2O [cytosol] + ATP [cytosol] + Ala-Leu [extracellular space] -> ADP [cytosol] + Phosphate [cytosol] + H+ [cytosol] + Ala-Leu [cytosol] | several | 3.6.3.23, 3.A.1.5.- | ZYMOP_RS01505 | -
cadminum transport out via antiport | H+ [extracellular space] + K+ [extracellular space] + Cd2+ [cytosol] <-> H+ [cytosol] + K+ [cytosol] + Cd2+ [extracellular space] | several | - | ZYMOP_RS05620 and ZYMOP_RS02055 | -
ethanolamine transport in/out via proton symport | H+ [extracellular space] + Aminoethanol [extracellular space] <-> H+ [cytosol] + Aminoethanol [cytosol] | several | 2.A.3.5.- | ZYMOP_RS08735 | -
oligopeptide-transporting ATPase | H2O [cytosol] + ATP [cytosol] + gly-asp-L [extracellular space] -> ADP [cytosol] + Phosphate [cytosol] + H+ [cytosol] + gly-asp-L [cytosol] | several | 3.6.3.23 | ZYMOP_RS01505 | -
Fe(III)dicitrate-ABC transport | H2O [cytosol] + ATP [cytosol] + Fe(III)dicitrate [extracellular space] -> ADP [cytosol] + Phosphate [cytosol] + H+ [cytosol] + Fe(III)dicitrate [cytosol] | several | 3.6.3.34, 7.2.2.r | ZYMOP_RS06615 | -
Hypoxanthine ion-coupled transport | H+ [extracellular space] + HYXN [extracellular space] <-> H+ [cytosol] + HYXN [cytosol] | several | - | ZYMOP_RS01575 | -
Dipeptide transport via ABC system (gly-pro-L) | H2O [cytosol] + ATP [cytosol] + gly-pro-L [extracellular space] -> ADP [cytosol] + Phosphate [cytosol] + H+ [cytosol] + gly-pro-L [cytosol] | several | 3.A.1.5.- | ZYMOP_RS01505 | -
sulfate transport in via proton symport | Sulfate [extracellular space] + H+ [extracellular space] <-> Sulfate [cytosol] + H+ [cytosol] | several | 2.A.53.-.- | ZYMOP_RS03445 | -
Gly-Leu ABC transporters | H2O [cytosol] + ATP [cytosol] + Gly-Leu [extracellular space] -> ADP [cytosol] + Phosphate [cytosol] + H+ [cytosol] + Gly-Leu [cytosol] | several | 3.A.1.5.- | ZYMOP_RS01505 | -
O2 transport via diffusion | O2 [extracellular space] <-> O2 [cytosol] | several | - | - | -
Vitamin ABC transport | H2O [cytosol] + ATP [cytosol] + Vitamin B12 [extracellular space] -> ADP [cytosol] + Phosphate [cytosol] + H+ [cytosol] + Vitamin B12 [cytosol] | several | - | ZYMOP_RS01530 and ZYMOP_RS04835 | -
Dipeptide transport via ABC system (gly-glu) | H2O [cytosol] + ATP [cytosol] + gly-glu-L [extracellular space] -> ADP [cytosol] + Phosphate [cytosol] + H+ [cytosol] + gly-glu-L [cytosol] | several | - | ZYMOP_RS01505 | -
oligopeptide-transporting ATPase | H2O [cytosol] + ATP [cytosol] + Ala-Gln [extracellular space] -> ADP [cytosol] + Phosphate [cytosol] + H+ [cytosol] + Ala-Gln [cytosol] | several | 3.6.3.23, 3.A.1.5.- | ZYMOP_RS01505 | -
Dipeptide transport via ABC system (met-ala) | H2O [cytosol] + ATP [cytosol] + met-L-ala-L [extracellular space] -> ADP [cytosol] + Phosphate [cytosol] + H+ [cytosol] + met-L-ala-L [cytosol] | several | 3.A.1.5.- | ZYMOP_RS01505 | -
Dipeptide transport via ABC system (gly-asn) | H2O [cytosol] + ATP [cytosol] + gly-asn-L [extracellular space] -> ADP [cytosol] + Phosphate [cytosol] + H+ [cytosol] + gly-asn-L [cytosol] | several | 3.A.1.5.- | ZYMOP_RS01505 | -
oligopeptide-transporting ATPase | H2O [cytosol] + ATP [cytosol] + Ala-His [extracellular space] -> ADP [cytosol] + Phosphate [cytosol] + H+ [cytosol] + Ala-His [cytosol] | several | 3.6.3.23, 3.A.1.5.- | ZYMOP_RS01505 | -
CO2 transporter via diffusion | CO2 [extracellular space] <-> CO2 [cytosol] | several | - | - | -
Nitrogen exchange, diffusion | N2 [cytosol] -> N2 [extracellular space] | several | - | - | -
Copper transport via ABC system | H2O [cytosol] + ATP [cytosol] + Cu2+ [extracellular space] -> ADP [cytosol] + Phosphate [cytosol] + Cu2+ [cytosol] + H+ [cytosol] | several | - | ZYMOP_RS01815 | -
Copper-transporting ATPase | H2O [cytosol] + ATP [cytosol] + Cu2+ [cytosol] -> ADP [cytosol] + Phosphate [cytosol] + Cu2+ [extracellular space] + H+ [cytosol] | several | 3.6.3.-, 3.6.3.4, 3.A.3.-.- | ZYMOP_RS01815 | -
Mg2+-importing ATPase | H2O [cytosol] + ATP [cytosol] + Mg [extracellular space] -> ADP [cytosol] + Phosphate [cytosol] + H+ [cytosol] + Mg [cytosol] | several | 3.6.3.2, 7.2.2.m | - | -
magnesium transport in/out via permease (no H+) | Mg [cytosol] <-> Mg [extracellular space] | several | 1.A.35.-.- | ZYMOP_RS07055 | -

Genes: ZYMOP_RS01815, ZYMOP_RS01505, ZYMOP_RS07590, ZYMOP_RS04375, ZYMOP_RS08010, ZYMOP_RS08015, ZYMOP_RS01625, ZYMOP_RS01630, ZYMOP_RS06615, ZYMOP_RS01530, ZYMOP_RS04835, ZYMOP_RS05620, ZYMOP_RS02055, ZYMOP_RS07055, ZYMOP_RS03435, ZYMOP_RS02180, ZYMOP_RS08735, ZYMOP_RS01575, ZYMOP_RS03445